NT5042 (franciscozorrilla/melanie_screen_GEMs): Alanine and Aspartate Metabolism
Organism: an organism or community that the file does not name
5 reactions and 7 genes.
The model file names no subsystems; reactions are grouped by the subsystem or pathway that their identifiers have in BiGG, VMH, KEGG or MetaCyc, so a group may be only a fragment of its pathway.

1. Alanine racemase (ALAR), EC 5.1.1.1
   L-Alanine <=> D-Alanine  (cytosol)
   Genes: NC_014334_2_2297

2. L-asparaginase (ASNN), EC 3.5.1.38
   L-Asparagine + H2O => L-Aspartate + Ammonium  (cytosol)
   Genes: NC_014334_2_2029 or NC_014334_2_2504

3. Asparagine synthase (glutamine-hydrolysing) (ASNS1), EC 6.3.5.4
   L-Aspartate + ATP + L-Glutamine + H2O => AMP + L-Asparagine + L-Glutamate + H+ + Diphosphate  (cytosol)
   Genes: NC_014334_2_1592 or NC_014334_2_1939

4. Aspartate transaminase (ASPTA), EC 2.6.1.1
   2-Oxoglutarate + L-Aspartate <=> L-Glutamate + Oxaloacetate  (cytosol)
   Genes: NC_014334_2_1340

5. L-aspartase (ASPT), EC 4.3.1.1
   L-Aspartate => Fumarate + Ammonium  (cytosol)
   Genes: NC_014334_2_2622